Tyrosine metabolism in Lyngbya aestuarii
Subsystem of Lyngbya_aestuarii_BL_J01_net_KBase_model (jackmeersman/ComputationalBiologyResearch), a genome-scale metabolic model of Lyngbya aestuarii. It holds 3 reactions and 5 genes.
The model file names no subsystems; reactions are grouped by the subsystem or pathway that their identifiers have in BiGG, VMH, KEGG or MetaCyc, so a group may be only a fragment of its pathway.

- H+ + L-Tyrosine -> CO2 + Tyramine in the cytosol_0. L tyrosine carboxy lyase tyramine forming (EC 4.1.1.25, 4.1.1.28), encoded by kb|g.210635.CDS.4058 or kb|g.210635.CDS.4532.
- H+ + L-Dopa <-> CO2 + Dopamine in the cytosol_0. 3 4 Dihydroxy L phenylalanine carboxy lyase (EC 4.1.1.25, 4.1.1.28), encoded by kb|g.210635.CDS.4532 or kb|g.210635.CDS.4058.
- NAD + 3,4-Dihydroxyphenylethyleneglycol <-> NADH + H+ + 3,4-Dihydroxymandelaldehyde in the cytosol_0. 3,4-Dihydroxyphenylethyleneglycol:NAD+ oxidoreductase (EC 1.1.1.1), encoded by kb|g.210635.CDS.376 or kb|g.210635.CDS.4402 or kb|g.210635.CDS.2277.